A KEGG organism pathway
Organism: Salmonella enterica subsp. enterica serovar Typhimurium 14028S (Prokaryotes > Bacteria > Enterobacteria > Salmonella)
Projected from a reference pathway through KEGG orthologs, so not all of it need apply to this organism.

## Reaction sequence 1
Step 1: D-Glucuronate <=> D-Fructuronate (R01482, EC 5.3.1.12). Catalysed by glucuronate isomerase: STM14_3797.
Step 2: D-Fructuronate <=> D-Mannonate. D-Mannonate + NAD+ <=> D-Fructuronate + NADH + H+ (R02454, EC 1.1.1.57). Catalysed by fructuronate reductase: ydfI (STM14_1822), STM14_3796.
Step 3: D-Mannonate <=> 2-Dehydro-3-deoxy-D-gluconate. D-Mannonate <=> 2-Dehydro-3-deoxy-D-gluconate + H2O (R05606, EC 4.2.1.8). Catalysed by mannonate dehydratase: STM14_3795; mannonate dehydratase: rspA (STM14_1818).
Step 4: 2-Dehydro-3-deoxy-D-gluconate <=> 2-Dehydro-3-deoxy-6-phospho-D-gluconate. ATP + 2-Dehydro-3-deoxy-D-gluconate <=> ADP + 2-Dehydro-3-deoxy-6-phospho-D-gluconate (R01541, EC 2.7.1.45). Catalysed by 2-dehydro-3-deoxygluconokinase: kdgK (STM14_4348).
Step 5: 2-Dehydro-3-deoxy-6-phospho-D-gluconate <=> Pyruvate + D-Glyceraldehyde 3-phosphate. 2-Dehydro-3-deoxy-6-phospho-D-gluconate <=> D-Glyceraldehyde 3-phosphate + Pyruvate (R05605, EC 4.1.2.14). Catalysed by 2-dehydro-3-deoxyphosphogluconate aldolase / (4S)-4-hydroxy-2-oxoglutarate aldolase: eda (STM14_2289); 2-dehydro-3-deoxy-phosphogluconate aldolase: STM14_4543.

## Further reactions
- UDP-glucose <=> UDP-glucuronate. UDP-glucose + H2O + 2 NAD+ <=> UDP-glucuronate + 2 NADH + 2 H+ (R00286, EC 1.1.1.22). Catalysed by UDPglucose 6-dehydrogenase: udg (STM14_2574).
- D-Xylulose <=> D-Xylulose 5-phosphate. ATP + D-Xylulose <=> ADP + D-Xylulose 5-phosphate (R01639, EC 2.7.1.17). Catalysed by xylulokinase: xylB (STM14_4413).
- Pectin => Pectate. Pectin + n H2O <=> n Methanol + Pectate (R02362, EC 3.1.1.11). Catalysed by pectinesterase: ybhC (STM14_0912).
- D-Glucose 1-phosphate => UDP-glucose. UTP + D-Glucose 1-phosphate <=> Diphosphate + UDP-glucose (R00289, EC 2.7.7.9). Catalysed by UTP--glucose-1-phosphate uridylyltransferase: galF (STM14_2592), galU (STM14_2118).
- D-Galacturonate <=> D-Tagaturonate (R01983, EC 5.3.1.12). Catalysed by glucuronate isomerase: STM14_3797.
- D-Altronate => 2-Dehydro-3-deoxy-D-gluconate. D-Altronate <=> 2-Dehydro-3-deoxy-D-gluconate + H2O (R01540, EC 4.2.1.7). Catalysed by altronate dehydratase small subunit: STM14_0757; altronate dehydratase large subunit: STM14_0758.
- L-Gulonate <=> D-Fructuronate. L-Gulonate + NAD+ <=> D-Fructuronate + NADH + H+ (R10848, EC 1.1.1.380). Catalysed by L-gulonate 5-dehydrogenase: rspB (STM14_1819).
- 3-Dehydro-L-gulonate <=> (4R,5S)-4,5,6-Trihydroxy-2,3-dioxohexanoate. 3-Dehydro-L-gulonate + NAD+ <=> (4R,5S)-4,5,6-Trihydroxy-2,3-dioxohexanoate + NADH + H+ (R02637, EC 1.1.1.130). Catalysed by 3-dehydro-L-gulonate 2-dehydrogenase: yiaK (STM14_4425).
- 3-Dehydro-L-gulonate <=> (4R,5S)-4,5,6-Trihydroxy-2,3-dioxohexanoate. 3-Dehydro-L-gulonate + NADP+ <=> (4R,5S)-4,5,6-Trihydroxy-2,3-dioxohexanoate + NADPH + H+ (R02639, EC 1.1.1.130). Catalysed by 3-dehydro-L-gulonate 2-dehydrogenase: yiaK.
- 3-Dehydro-L-gulonate => 3-Dehydro-L-gulonate 6-phosphate. 3-Dehydro-L-gulonate + ATP <=> 3-Dehydro-L-gulonate 6-phosphate + ADP (R07127, EC 2.7.1.53). Catalysed by L-xylulokinase: lyxK (STM14_4431).
- 3-Dehydro-L-gulonate 6-phosphate => L-Xylulose 5-phosphate. 3-Dehydro-L-gulonate 6-phosphate + H+ <=> L-Xylulose 5-phosphate + CO2 (R07125, EC 4.1.1.85). Catalysed by 3-dehydro-L-gulonate-6-phosphate decarboxylase: ulaD (STM14_5268), sgbH (STM14_4432).
- L-Xylulose <=> L-Xylulose 5-phosphate. ATP + L-Xylulose <=> ADP + L-Xylulose 5-phosphate (R01901, EC 2.7.1.53). Catalysed by L-xylulokinase: lyxK.
- L-Xylulose <=> L-Xylulose 1-phosphate. ATP + L-Xylulose <=> ADP + L-Xylulose 1-phosphate (R01902, EC 2.7.1.5). Catalysed by rhamnulokinase: rhaB (STM14_4866).
- L-Xylulose 1-phosphate <=> Glycerone phosphate + Glycolaldehyde (R01785, EC 4.1.2.19). Catalysed by rhamnulose-1-phosphate aldolase: rhaD (STM14_4864).
- 2-Dehydro-3-deoxy-D-xylonate <=> Pyruvate. 2-Dehydro-3-deoxy-D-xylonate <=> Pyruvate + Glycolaldehyde (R01782, EC 4.1.2.28). Catalysed by 2-dehydro-3-deoxy-D-pentonate aldolase: STM14_4252.
- D-Xylose <=> D-Xylulose (R01432, EC 5.3.1.5). Catalysed by xylose isomerase: xylA (STM14_4414).
- 5-Dehydro-4-deoxy-D-glucuronate <=> (4S)-4,6-Dihydroxy-2,5-dioxohexanoate (R04383, EC 5.3.1.17). Catalysed by 4-deoxy-L-threo-5-hexosulose-uronate ketol-isomerase: kduI (STM14_3644).
- 2-Dehydro-3-deoxy-D-gluconate <=> (4S)-4,6-Dihydroxy-2,5-dioxohexanoate. 2-Dehydro-3-deoxy-D-gluconate + NAD+ <=> (4S)-4,6-Dihydroxy-2,5-dioxohexanoate + NADH + H+ (R01542, EC 1.1.1.127). Catalysed by 2-dehydro-3-deoxy-D-gluconate 5-dehydrogenase: kduD (STM14_3643).
- D-Ribulose 5-phosphate <=> D-Xylulose 5-phosphate (R01529, EC 5.1.3.1). Catalysed by ribulose-phosphate 3-epimerase: rpe (STM14_4195), STM14_4905.
- D-Arabinose <=> D-Ribulose (R01577, EC 5.3.1.3). Catalysed by L-fucose/D-arabinose isomerase: fucI (STM14_3590).
- D-Ribulose <=> D-Ribulose 5-phosphate. ATP + D-Ribulose <=> ADP + D-Ribulose 5-phosphate (R01526, EC 2.7.1.16). Catalysed by L-ribulokinase: araB (STM14_0122).
- D-Ribulose => D-Ribulose 1-phosphate. ATP + D-Ribulose <=> ADP + D-Ribulose 1-phosphate (R12695, EC 2.7.1.51). Catalysed by L-fuculokinase: fucK (STM14_3591).
- D-Ribulose 1-phosphate <=> Glycerone phosphate + Glycolaldehyde (R12696, EC 4.1.2.17). Catalysed by L-fuculose-phosphate aldolase: fucA (STM14_3587).
- L-Arabinose <=> L-Ribulose (R01761, EC 5.3.1.4). Catalysed by L-arabinose isomerase: araA (STM14_0121).
- L-Ribulose <=> L-Ribulose 5-phosphate. ATP + L-Ribulose <=> ADP + L-Ribulose 5-phosphate (R02439, EC 2.7.1.16). Catalysed by L-ribulokinase: araB.
- L-Ribulose 5-phosphate <=> L-Xylulose 5-phosphate (R03244, EC 5.1.3.22). Catalysed by L-ribulose-5-phosphate 3-epimerase: sgaU (STM14_5269), sgbU (STM14_4433).
- L-Ribulose 5-phosphate <=> D-Xylulose 5-phosphate (R05850, EC 5.1.3.4). Catalysed by L-ribulose-5-phosphate 4-epimerase: sgaE (STM14_5270), araD (STM14_0120), sgbE (STM14_4434).

## Compounds on the reference map, across all species
Pyruvate; 2-Oxoglutarate; UDP-glucose; D-Glucose 1-phosphate; Glycerone phosphate; Glycerol; UDP-glucuronate; D-Xylose; D-Glucuronate; D-Ribulose 5-phosphate; 2-Dehydro-3-deoxy-D-gluconate; D-Arabinose; D-Xylulose 5-phosphate; L-Arabinose; Glycolaldehyde; D-Ribulose; D-Xylulose; L-Xylulose; D-Galacturonate; Xylitol; 2,5-Dioxopentanoate; Pectate; Ribitol; D-Lyxose; D-Xylonate; L-Ribulose; D-Mannonate; L-Arabitol; D-Tagaturonate; 3-Dehydro-L-gulonate; Pectin; CDP-ribitol; L-Gulonate; D-Altronate; D-Fructuronate; D-Ribitol 5-phosphate; L-Ribulose 5-phosphate; L-Lyxose; D-Arabitol; D-Xylonolactone; Digalacturonate; L-Glyceraldehyde; D-Xylono-1,4-lactone; beta-D-Glucuronoside; L-Xylulose 5-phosphate; 2-Dehydro-3-deoxy-D-xylonate; 5-Dehydro-4-deoxy-D-glucuronate; (4S)-4,6-Dihydroxy-2,5-dioxohexanoate; (4R,5S)-4,5,6-Trihydroxy-2,3-dioxohexanoate; D-Glucuronate 1-phosphate; L-Xylonate; L-Lyxonate; 4-(4-Deoxy-alpha-D-gluc-4-enuronosyl)-D-galacturonate; L-Xylulose 1-phosphate; 3-Dehydro-L-gulonate 6-phosphate; L-Galactonate; 2-Dehydro-3-deoxy-L-galactonate; D-Ribulose 1-phosphate; 4-Deoxy-L-threo-hex-4-enopyranuronate

This pathway is Pentose and glucuronate interconversions - Salmonella enterica subsp. enterica serovar Typhimurium 14028S.
KEGG pathway seo00040
Class: Metabolism > Carbohydrate metabolism

## Modules complete in this genome
- Glucuronate degradation, glucuronate => pyruvate + glyceraldehyde-3P (M00061)

## Related pathways
- Glycolysis / Gluconeogenesis; Citrate cycle (TCA cycle); Pentose phosphate pathway; Galactose metabolism; Ascorbate and aldarate metabolism; Starch and sucrose metabolism; Amino sugar and nucleotide sugar metabolism; Glycerolipid metabolism; Inositol phosphate metabolism; Riboflavin metabolism
